Cell wall biosynthesis in Klebsiella pneumoniae subsp pneumoniae KPNIH23
Subsystem of AGORA2 Klebsiella pneumoniae subsp pneumoniae KPNIH23, a genome-scale metabolic model of Klebsiella pneumoniae subsp pneumoniae KPNIH23, version 2.01. It holds 39 reactions and 42 genes.
Reactions are grouped by the subsystem they have in other AGORA2 strains.

1. R07384 (CDPEAS)
   CMP + 2 H+ + Plasmenylethanolamine <-> 1-Alkenyl-2-acylglycerol + CDP-ethanolamine(1-)  (cytoplasm)
   Genes: KPNIH23_RS10530 or WP_002888562.1
   MetaNetX MNXR17268

2. Ethanolamine ammonia-lyase (ETHAAL), EC 4.3.1.7
   Ethanolamine -> Acetaldehyde + Ammonium  (cytoplasm)
   Genes: KPNIH23_RS24045 or KPNIH23_RS07425 or KPNIH23_RS07420 or KPNIH23_RS24050 or KPNIH23_RS17860 or WP_004150804.1
   Rhea 15316; KEGG R00749; MetaNetX MNXR97968

3. Ethanolamine phosphorylase (ETHAP), EC 4.99.1.-
   Ethanolamine + phosphate -> (2-Aminoethyl)phosphonate + Hydrogen peroxide  (cytoplasm)
   Genes: KPNIH23_RS26175 or KPNIH23_RS22125 or KPNIH23_RS25875
   MetaNetX MNXR15609

4. glucosamine-1-phosphate N-acetyltransferase (G1PACT), EC 2.3.1.157
   Acetyl-CoA + D-Glucosamine 1-phosphate -> N-Acetyl-D-glucosamine 1-phosphate + CoA + H+  (cytoplasm)
   Genes: 1168064.3.3103_5_4.peg
   MetaNetX MNXR2417

5. glutamine synthetase (uaaAgld) (GLNSP1), EC 6.3.1.2
   ATP + Ammonium + Undecaprenyl-diphospho-N-acetylmuramoyl-(N-acetylglucosamine)-L-alanyl-D-glutamyl-L-lysyl-D-alanyl-D-alanine -> ADP + H+ + phosphate + Undecaprenyl-diphospho-N-acetylmuramoyl-(N-acetylglucosamine)-L-alanyl-D-glutaminyl-L-lysyl-D-alanyl-D-alanine  (cytoplasm)
   Genes: KPNIH23_RS12575
   MetaNetX MNXR83019

6. Hexadecanoyl(palmitoyl)-glycerol-3-phosphate O-acyltransferase (HDG3PACT)
   Glycerol 3-phosphate + fa6coa,Iso-C16:0 CoA Isohexadecanoyl-CoA <-> 1-hexadecanoyl-sn-glycerol 3-phosphate + CoA  (cytoplasm)
   Genes: WP_002916866.1 or KPNIH23_RS18585 or (KPNIH23_RS0128405 and KPNIH23_RS21855)
   MetaNetX MNXR80496

7. phosphoglucosamine mutase (PGAMT), EC 5.4.2.10
   D-Glucosamine 1-phosphate <-> D-Glucosamine 6-phosphate  (cytoplasm)
   Genes: 1168064.3.920_3.peg
   MetaNetX MNXR4183

8. Stearoyl-glycerol-3-phosphate O-acyltransferase (SGAT)
   Glycerol 3-phosphate + Stearoyl-CoA (n-C18:0CoA) -> 1-octadecanoyl-sn-glycerol 3-phosphate + CoA  (cytoplasm)
   Genes: WP_002916866.1 or KPNIH23_RS18585 or (KPNIH23_RS21855 and KPNIH23_RS0128405)
   MetaNetX MNXR92341

9. Tetradecanoyl-CoA(myristoyl)-glycerol-3-phosphate O-acyltransferase (TDG3PACT)
   Glycerol 3-phosphate + Tetradecanoyl-CoA (n-C14:0CoA) <-> 1-tetradecanoyl-sn-glycerol 3-phosphate + CoA  (cytoplasm)
   Genes: KPNIH23_RS18585 or WP_002916866.1 or (KPNIH23_RS21855 and KPNIH23_RS0128405)
   MetaNetX MNXR28660

10. dTDP-4-amino-4,6-dideoxy-D-glucose transaminase (TDPAGTA), EC 2.6.1.59
   dTDP-4-dehydro-6-deoxy-alpha-D-glucose(2-) + L-glutamate -> 2-Oxoglutarate + dTDP-4-amino-4,6-dideoxy-D-galactose  (cytoplasm)
   Genes: KPNIH23_RS04450
   MetaNetX MNXR76035

11. dTDP-4-amino-4,6-dideoxy-D-glucose acetyltransferase (TDPADGAT), EC 2.3.1.210
   Acetyl-CoA + dTDP-4-amino-4,6-dideoxy-D-galactose -> CoA + dTDP-4-acetamido-4,6-dideoxy-D-galactose + H+  (cytoplasm)
   Genes: KPNIH23_RS04455
   MetaNetX MNXR94268

12. DTDP-4-Dehydrorhamnose 3, 5-Epimerase (TDPDRE), EC 5.1.3.13
   dTDP-4-dehydro-6-deoxy-alpha-D-glucose(2-) -> dTDP-4-dehydro-6-deoxy-L-mannose(2-)  (cytoplasm)
   Genes: KPNIH23_RS02405 or WP_004152484.1
   MetaNetX MNXR74752

13. myristoyl-lipoteichoic acid synthesis (n=24), linked, N-acetylglucosamine substituted (TECA5S140), EC 2.7.8.-
   Myristoyllipoteichoic acid (n=24), linked, unsubstituted + 24 UDP-N-acetyl-alpha-D-glucosamine(2-) <-> 24 H+ + Myristoyllipoteichoic acid (n=24), linked, N-acetyl-D-glucosamine + 24 UDP  (cytoplasm)
   Genes: KPNIH23_RS04485 or KPNIH23_RS01795
   MetaNetX MNXR67455

14. palmitoyl-lipoteichoic acid synthesis (n=24), linked, N-acetylglucosamine substituted (TECA5S160), EC 2.7.8.-
   Palmitoyllipoteichoic acid (n=24), linked, unsubstituted + 24 UDP-N-acetyl-alpha-D-glucosamine(2-) <-> 24 H+ + Palmitoyllipoteichoic acid (n=24), linked, N-acetyl-D-glucosamine + 24 UDP  (cytoplasm)
   Genes: KPNIH23_RS04485 or KPNIH23_RS01795
   MetaNetX MNXR67454

15. stearoyl-lipoteichoic acid synthesis (n=24), linked, N-acetylglucosamine substituted (TECA5S180), EC 2.7.8.-
   Stearoyllipoteichoic acid (n=24), linked, unsubstituted + 24 UDP-N-acetyl-alpha-D-glucosamine(2-) <-> 24 H+ + Stearoyllipoteichoic acid (n=24), linked, N-acetyl-D-glucosamine + 24 UDP  (cytoplasm)
   Genes: KPNIH23_RS04485 or KPNIH23_RS01795
   MetaNetX MNXR67456

16. anteisopentadecanoyl-lipoteichoic acid synthesis (n=24), linked, N-acetylglucosamine substituted (TECA5SAI15), EC 2.7.8.-
   Anteisopentadecanoyllipoteichoic acid (n=24), linked, unsubstituted + 24 UDP-N-acetyl-alpha-D-glucosamine(2-) <-> Anteisopentadecanoyllipoteichoic acid (n=24), linked, N-acetyl-D-glucosamine + 24 H+ + 24 UDP  (cytoplasm)
   Genes: KPNIH23_RS04485 or KPNIH23_RS01795
   MetaNetX MNXR67461

17. anteisoheptadecanoyl-lipoteichoic acid synthesis (n=24), linked, N-acetylglucosamine substituted (TECA5SAI17), EC 2.7.8.-
   Anteisoheptadecanoyllipoteichoic acid (n=24), linked, unsubstituted + 24 UDP-N-acetyl-alpha-D-glucosamine(2-) <-> Anteisoheptadecanoyllipoteichoic acid (n=24), linked, N-acetyl-D-glucosamine + 24 H+ + 24 UDP  (cytoplasm)
   Genes: KPNIH23_RS04485 or KPNIH23_RS01795
   MetaNetX MNXR67458

18. isotetradecanoyl-lipoteichoic acid synthesis (n=24), linked, N-acetylglucosamine substituted (TECA5SI14), EC 2.7.8.-
   Isotetradecanoyllipoteichoic acid (n=24), linked, unsubstituted + 24 UDP-N-acetyl-alpha-D-glucosamine(2-) <-> 24 H+ + Isotetradecanoyllipoteichoic acid (n=24), linked, N-acetyl-D-glucosamine + 24 UDP  (cytoplasm)
   Genes: KPNIH23_RS01795 or KPNIH23_RS04485
   MetaNetX MNXR67459

19. isopentadecanoyl-lipoteichoic acid synthesis (n=24), linked, N-acetylglucosamine substituted (TECA5SI15), EC 2.7.8.-
   Isopentadecanoyllipoteichoic acid (n=24), linked, unsubstituted + 24 UDP-N-acetyl-alpha-D-glucosamine(2-) <-> 24 H+ + Isopentadecanoyllipoteichoic acid (n=24), linked, N-acetyl-D-glucosamine + 24 UDP  (cytoplasm)
   Genes: KPNIH23_RS04485 or KPNIH23_RS01795
   MetaNetX MNXR67460

20. isohexadecanoyl-lipoteichoic acid synthesis (n=24), linked, N-acetylglucosamine substituted (TECA5SI16), EC 2.7.8.-
   Isohexadecanoyllipoteichoic acid (n=24), linked, unsubstituted + 24 UDP-N-acetyl-alpha-D-glucosamine(2-) <-> 24 H+ + Isohexadecanoyllipoteichoic acid (n=24), linked, N-acetyl-D-glucosamine + 24 UDP  (cytoplasm)
   Genes: KPNIH23_RS04485 or KPNIH23_RS01795
   MetaNetX MNXR67462

21. isoheptadecanoyl-lipoteichoic acid synthesis (n=24), linked, N-acetylglucosamine substituted (TECA5SI17), EC 2.7.8.-
   Isoheptadecanoyllipoteichoic acid (n=24), linked, unsubstituted + 24 UDP-N-acetyl-alpha-D-glucosamine(2-) <-> 24 H+ + Isoheptadecanoyllipoteichoic acid (n=24), linked, N-acetyl-D-glucosamine + 24 UDP  (cytoplasm)
   Genes: KPNIH23_RS01795 or KPNIH23_RS04485
   MetaNetX MNXR67457

22. UDP-N-acetylenolpyruvoylglucosamine reductase (UAPGR), EC 1.1.1.158
   H+ + NADPH + UDP-N-acetyl-3-O-(1-carboxyvinyl)-D-glucosamine -> NADP+ + UDP-N-acetylmuramate  (cytoplasm)
   Genes: KPNIH23_RS01410 or WP_002883510.1
   MetaNetX MNXR55988

23. UDP-N-acetylmuramoyl-L-alanine synthetase (UAMAS), EC 6.3.2.8
   L-alanine + ATP + UDP-N-acetylmuramate -> ADP + H+ + phosphate + UDP-N-acetylmuramoyl-L-alanine  (cytoplasm)
   Genes: KPNIH23_RS10510 or WP_002903703.1 or WP_002895648.1
   MetaNetX MNXR55986

24. UDP-N-acetylmuramoyl-L-alanyl-D-glutamate synthetase (UAMAGS), EC 6.3.2.9
   ATP + D-Glutamate + UDP-N-acetylmuramoyl-L-alanine -> ADP + H+ + phosphate + UDP-N-acetylmuramoyl-L-alanyl-D-glutamate  (cytoplasm)
   Genes: KPNIH23_RS10525
   MetaNetX MNXR5205

25. UDP-N-acetylmuramoyl-L-alanyl-D-glutamate:L-lysine ligase (AMAGLL)
   ATP + L-lysine + UDP-N-acetylmuramoyl-L-alanyl-D-glutamate <-> ADP + H+ + phosphate + UDP-N-acetylmuramoyl-L-alanyl-alpha-D-glutamyl-L-lysine  (cytoplasm)
   Genes: KPNIH23_RS12965 or WP_002916490.1

26. UDP-N-acetylmuramoyl-L-alanyl-D-glutamyl-meso-2,6-diaminopimelate synthetase (UAAGDS), EC 6.3.2.13
   meso-2,6-Diaminoheptanedioate + ATP + UDP-N-acetylmuramoyl-L-alanyl-D-glutamate -> ADP + H+ + phosphate + UDP-N-acetylmuramoyl-L-alanyl-D-gamma-glutamyl-meso-2,6-diaminopimelate  (cytoplasm)
   Genes: KPNIH23_RS10540
   MetaNetX MNXR5186

27. UDP-N-acetylmuramoyl-L-alanyl-D-glutamyl-meso-2,6-diaminopimeloyl-D-alanyl-D-alanine synthetase (UGMDDS), EC 6.3.2.15
   D-Alanyl-D-alanine + ATP + UDP-N-acetylmuramoyl-L-alanyl-D-gamma-glutamyl-meso-2,6-diaminopimelate -> ADP + H+ + phosphate + UDP-N-acetylmuramoyl-L-alanyl-D-glutamyl-meso-2,6-diaminopimeloyl-D-alanyl-D-alanine  (cytoplasm)
   MetaNetX MNXR5251

28. phospho-N-acetylmuramoyl-pentapeptide-transferase (meso-2,6-diaminopimelate) (PAPPT3), EC 2.7.8.13
   Undecaprenyl phosphate + UDP-N-acetylmuramoyl-L-alanyl-D-glutamyl-meso-2,6-diaminopimeloyl-D-alanyl-D-alanine -> Undecaprenyl-diphospho-N-acetylmuramoyl-L-alanyl-D-glutamyl-meso-2,6-diaminopimeloyl-D-alanyl-D-alanine + UMP  (cytoplasm)
   Genes: WP_002888562.1 or KPNIH23_RS10530
   MetaNetX MNXR4101

29. UDP-N-acetylglucosamine-N-acetylmuramyl-(pentapeptide)pyrophosphoryl-undecaprenol N-acetylglucosamine transferase (UAGPT3), EC 2.4.1.227
   UDP-N-acetyl-alpha-D-glucosamine(2-) + Undecaprenyl-diphospho-N-acetylmuramoyl-L-alanyl-D-glutamyl-meso-2,6-diaminopimeloyl-D-alanyl-D-alanine -> H+ + Undecaprenyl-diphospho-N-acetylmuramoyl-(N-acetylglucosamine)-L-ala-D-glu-meso-2,6-diaminopimeloyl-D-ala-D-ala + UDP  (cytoplasm)
   Genes: WP_002888566.1 or KPNIH23_RS10515
   MetaNetX MNXR55985

30. glutamine synthetase (uaagmda) (GLNSP3), EC 6.3.1.2
   ATP + Ammonium + Undecaprenyl-diphospho-N-acetylmuramoyl-(N-acetylglucosamine)-L-ala-D-glu-meso-2,6-diaminopimeloyl-D-ala-D-ala -> ADP + H+ + phosphate + Undecaprenyl-diphospho-N-acetylmuramoyl-(N-acetylglucosamine)-L-alanyl-D-glutaminyl-meso-2,6-diaminopimeloyl-D-alanyl-D-alanine  (cytoplasm)
   Genes: KPNIH23_RS12575
   MetaNetX MNXR83021

31. Peptidoglycan subunit synthesis (PEPGLY)
   Peptidoglycan polymer (n-1 subunits) + H+ + Undecaprenyl-diphospho-N-acetylmuramoyl-(N-acetylglucosamine)-L-ala-D-glu-meso-2,6-diaminopimeloyl-D-ala-D-ala -> Peptidoglycan polymer (n subunits) + CO2 + Undecaprenyl diphosphate  (cytoplasm)
   Genes: KPNIH23_RS15430 or KPNIH23_RS22190
   MetaNetX MNXR67415

32. undecaprenyl-diphosphatase (UDCPDP), EC 3.6.1.27
   H2O + Undecaprenyl diphosphate -> H+ + phosphate + Undecaprenyl phosphate  (cytoplasm)
   Genes: WP_004144532.1 or KPNIH23_RS21845 or WP_004141974.1
   MetaNetX MNXR55989

33. UDP-N-acetylglucosamine:undecaprenylphosphate N-acetylglucosamine -1-phosphate transferase (ACGAMT), EC 2.7.8.33
   UDP-N-acetyl-alpha-D-glucosamine(2-) + Undecaprenyl phosphate -> UMP + Undecaprenyl diphospho N-acetyl-glucosamine  (cytoplasm)
   Genes: KPNIH23_RS01795 or KPNIH23_RS04485
   MetaNetX MNXR81467

34. phospho-N-acetylmuramoyl-pentapeptide-transferase (gamma-glutamate) (PAPPT2), EC 2.7.8.13
   UDP-N-acetylmuramoyl-L-alanyl-gamma-D-glutamyl-L-lysyl-D-alanyl-D-alanine + Undecaprenyl phosphate -> Undecaprenyl-diphospho-N-acetylmuramoyl-L-alanyl-gamma-D-glutamyl-L-lysyl-D-alanyl-D-alanine + UMP  (cytoplasm)
   Genes: WP_002888562.1 or KPNIH23_RS10530
   MetaNetX MNXR55822

35. UDP-N-acetylglucosamine-N-acetylmuramyl-(pentapeptide)pyrophosphoryl-undecaprenol N-acetylglucosamine transferase (UAGPT2), EC 2.4.1.227
   Undecaprenyl-diphospho-N-acetylmuramoyl-L-alanyl-gamma-D-glutamyl-L-lysyl-D-alanyl-D-alanine + UDP-N-acetyl-alpha-D-glucosamine(2-) -> H+ + Undecaprenyl-diphospho-N-acetylmuramoyl-(N-acetylglucosamine)-L-alanyl-gamma-D-glutamyl-L-lysyl-D-alanyl-D-alanine + UDP  (cytoplasm)
   Genes: KPNIH23_RS10515 or WP_002888566.1
   MetaNetX MNXR55984

36. glutamine synthetase (uaaGgla) (GLNSP2), EC 6.3.1.2
   ATP + Ammonium + Undecaprenyl-diphospho-N-acetylmuramoyl-(N-acetylglucosamine)-L-alanyl-gamma-D-glutamyl-L-lysyl-D-alanyl-D-alanine -> ADP + H+ + phosphate + Undecaprenyl-diphospho-N-acetylmuramoyl-(N-acetylglucosamine)-L-alanyl-D-isoglutaminyl-L-lysyl-D-alanyl-D-alanine  (cytoplasm)
   Genes: KPNIH23_RS12575
   MetaNetX MNXR83020

37. UDP-N-acetylmuramate:NADP+ oxidoreductase (UAPGRx)
   H+ + NADH + UDP-N-acetyl-3-O-(1-carboxyvinyl)-D-glucosamine -> NAD+ + UDP-N-acetylmuramate  (cytoplasm)
   Genes: WP_002883510.1

38. Undecaprenyl diphosphate synthase (UDCPDPS), EC 2.5.1.31
   Farnesyl diphosphate + 8 Isopentenyl diphosphate -> 8 Diphosphate + Undecaprenyl diphosphate  (cytoplasm)
   Genes: KPNIH23_RS04560
   MetaNetX MNXR55990

39. URFGTT, EC 2.1.1.-
   2-Octaprenyl-6-methoxy-1,4-benzoquinone + S-Adenosyl-L-methionine -> 2-Octaprenyl-3-methyl-6-methoxy-1,4-benzoquinone + S-Adenosyl-L-homocysteine + H+  (cytoplasm)
   Genes: 1168064.3.4177_13.peg
   MetaNetX MNXR56039